Reactions with no subsystem in Psychrobacter sp. (part 3 of 3)
Subsystem of Psychrobacter_sp__S18_bc14__testmultiplegenomes_RAST_fbamodel_SEED_model (TheMEMOLab/SalmonMicrobialGenomeAtlas_SMGA), a genome-scale metabolic model of Psychrobacter sp.. It holds 301 reactions and 277 genes.

208. aminopeptidase (rxn12643_c0), EC 3.4.13.18
   H2O + Ala-Leu => L-Alanine + L-Leucine  (cytosol_0)
   Genes: Psychrobacter_sp._S18_bc14__testmultiplegenomes.RAST.CDS.3016 or (Psychrobacter_sp._S18_bc14__testmultiplegenomes.RAST.CDS.385 or Psychrobacter_sp._S18_bc14__testmultiplegenomes.RAST.CDS.386) or Psychrobacter_sp._S18_bc14__testmultiplegenomes.RAST.CDS.2406

209. 15-methyl-3-hydroxy-hexa-decanoyl-ACP hydro-lyase (rxn05406_c0), EC 4.2.1.0
   15-methyl-3-hydroxy-hexa-decanoyl-ACP <=> H2O + 15-methyl-trans-hexa-dec-2-enoyl-ACP  (cytosol_0)
   Genes: Psychrobacter_sp._S18_bc14__testmultiplegenomes.RAST.CDS.1323

210. 15-methyl-trans-hexa-dec-2-enoyl-ACP:NAD+ oxidoreductase (A-specific) (rxn05444_c0), EC 1.3.1.0
   NADH + H+ + 15-methyl-trans-hexa-dec-2-enoyl-ACP => NAD + 15-methyl-hexa-decanoyl-ACP  (cytosol_0)
   Genes: Psychrobacter_sp._S18_bc14__testmultiplegenomes.RAST.CDS.509

211. myristoyl-lipoteichoic acid synthesis (n=24), linked, glucose substituted (rxn10299_c0), EC 2.4.1.52
   24 UDP-glucose + Myristoyllipoteichoic acid (n=24), linked, unsubstituted <=> 24 UDP + Myristoyllipoteichoic acid (n=24), linked, glucose substituted  (cytosol_0)
   Genes: Psychrobacter_sp._S18_bc14__testmultiplegenomes.RAST.CDS.3312

212. FACOAL170(anteiso) (rxn05251_c0), EC 6.2.1.3
   ATP + CoA + fa12 => PPi + AMP + fa12coa  (cytosol_0)
   Genes: Psychrobacter_sp._S18_bc14__testmultiplegenomes.RAST.CDS.767 or Psychrobacter_sp._S18_bc14__testmultiplegenomes.RAST.CDS.768 or Psychrobacter_sp._S18_bc14__testmultiplegenomes.RAST.CDS.2620 or Psychrobacter_sp._S18_bc14__testmultiplegenomes.RAST.CDS.770 or Psychrobacter_sp._S18_bc14__testmultiplegenomes.RAST.CDS.769 or Psychrobacter_sp._S18_bc14__testmultiplegenomes.RAST.CDS.1858 or Psychrobacter_sp._S18_bc14__testmultiplegenomes.RAST.CDS.1857 or Psychrobacter_sp._S18_bc14__testmultiplegenomes.RAST.CDS.3395

213. Protein biosynthesis (rxn13782_c0)
   => Protein biosynthesis  (cytosol_0)
   Genes: (Psychrobacter_sp._S18_bc14__testmultiplegenomes.RAST.CDS.3108 and Psychrobacter_sp._S18_bc14__testmultiplegenomes.RAST.CDS.3461 and Psychrobacter_sp._S18_bc14__testmultiplegenomes.RAST.CDS.3150 and Psychrobacter_sp._S18_bc14__testmultiplegenomes.RAST.CDS.3129 and Psychrobacter_sp._S18_bc14__testmultiplegenomes.RAST.CDS.1025 and Psychrobacter_sp._S18_bc14__testmultiplegenomes.RAST.CDS.3135 and (Psychrobacter_sp._S18_bc14__testmultiplegenomes.RAST.CDS.3136 or Psychrobacter_sp._S18_bc14__testmultiplegenomes.RAST.CDS.3137) and Psychrobacter_sp._S18_bc14__testmultiplegenomes.RAST.CDS.2449 and (Psychrobacter_sp._S18_bc14__testmultiplegenomes.RAST.CDS.3120 or Psychrobacter_sp._S18_bc14__testmultiplegenomes.RAST.CDS.3119) and Psychrobacter_sp._S18_bc14__testmultiplegenomes.RAST.CDS.3127 and Psychrobacter_sp._S18_bc14__testmultiplegenomes.RAST.CDS.3130 and Psychrobacter_sp._S18_bc14__testmultiplegenomes.RAST.CDS.1263 and Psychrobacter_sp._S18_bc14__testmultiplegenomes.RAST.CDS.2323 and Psychrobacter_sp._S18_bc14__testmultiplegenomes.RAST.CDS.2063 and (Psychrobacter_sp._S18_bc14__testmultiplegenomes.RAST.CDS.2059 or Psychrobacter_sp._S18_bc14__testmultiplegenomes.RAST.CDS.2060) and Psychrobacter_sp._S18_bc14__testmultiplegenomes.RAST.CDS.2064 and Psychrobacter_sp._S18_bc14__testmultiplegenomes.RAST.CDS.3121 and Psychrobacter_sp._S18_bc14__testmultiplegenomes.RAST.CDS.1641 and Psychrobacter_sp._S18_bc14__testmultiplegenomes.RAST.CDS.2309 and Psychrobacter_sp._S18_bc14__testmultiplegenomes.RAST.CDS.1642 and Psychrobacter_sp._S18_bc14__testmultiplegenomes.RAST.CDS.1938 and Psychrobacter_sp._S18_bc14__testmultiplegenomes.RAST.CDS.2090 and Psychrobacter_sp._S18_bc14__testmultiplegenomes.RAST.CDS.1903 and (Psychrobacter_sp._S18_bc14__testmultiplegenomes.RAST.CDS.778 or Psychrobacter_sp._S18_bc14__testmultiplegenomes.RAST.CDS.779) and Psychrobacter_sp._S18_bc14__testmultiplegenomes.RAST.CDS.3145 and (Psychrobacter_sp._S18_bc14__testmultiplegenomes.RAST.CDS.2162 or Psychrobacter_sp._S18_bc14__testmultiplegenomes.RAST.CDS.2163 or Psychrobacter_sp._S18_bc14__testmultiplegenomes.RAST.CDS.2161) and Psychrobacter_sp._S18_bc14__testmultiplegenomes.RAST.CDS.1442 and (Psychrobacter_sp._S18_bc14__testmultiplegenomes.RAST.CDS.2953 or Psychrobacter_sp._S18_bc14__testmultiplegenomes.RAST.CDS.2954) and Psychrobacter_sp._S18_bc14__testmultiplegenomes.RAST.CDS.3139 and Psychrobacter_sp._S18_bc14__testmultiplegenomes.RAST.CDS.3154 and Psychrobacter_sp._S18_bc14__testmultiplegenomes.RAST.CDS.1108 and Psychrobacter_sp._S18_bc14__testmultiplegenomes.RAST.CDS.3112 and Psychrobacter_sp._S18_bc14__testmultiplegenomes.RAST.CDS.3133 and Psychrobacter_sp._S18_bc14__testmultiplegenomes.RAST.CDS.1026 and Psychrobacter_sp._S18_bc14__testmultiplegenomes.RAST.CDS.3148 and Psychrobacter_sp._S18_bc14__testmultiplegenomes.RAST.CDS.3132 and (Psychrobacter_sp._S18_bc14__testmultiplegenomes.RAST.CDS.1894 or Psychrobacter_sp._S18_bc14__testmultiplegenomes.RAST.CDS.1895) and Psychrobacter_sp._S18_bc14__testmultiplegenomes.RAST.CDS.3143 and (Psychrobacter_sp._S18_bc14__testmultiplegenomes.RAST.CDS.3234 or Psychrobacter_sp._S18_bc14__testmultiplegenomes.RAST.CDS.3233 or Psychrobacter_sp._S18_bc14__testmultiplegenomes.RAST.CDS.3232) and Psychrobacter_sp._S18_bc14__testmultiplegenomes.RAST.CDS.339 and Psychrobacter_sp._S18_bc14__testmultiplegenomes.RAST.CDS.3460 and Psychrobacter_sp._S18_bc14__testmultiplegenomes.RAST.CDS.3138 and Psychrobacter_sp._S18_bc14__testmultiplegenomes.RAST.CDS.2716 and Psychrobacter_sp._S18_bc14__testmultiplegenomes.RAST.CDS.3141 and (Psychrobacter_sp._S18_bc14__testmultiplegenomes.RAST.CDS.3111 or Psychrobacter_sp._S18_bc14__testmultiplegenomes.RAST.CDS.3109 or Psychrobacter_sp._S18_bc14__testmultiplegenomes.RAST.CDS.3110) and Psychrobacter_sp._S18_bc14__testmultiplegenomes.RAST.CDS.3452 and Psychrobacter_sp._S18_bc14__testmultiplegenomes.RAST.CDS.2017 and (Psychrobacter_sp._S18_bc14__testmultiplegenomes.RAST.CDS.3122 or Psychrobacter_sp._S18_bc14__testmultiplegenomes.RAST.CDS.3123) and (Psychrobacter_sp._S18_bc14__testmultiplegenomes.RAST.CDS.2062 or Psychrobacter_sp._S18_bc14__testmultiplegenomes.RAST.CDS.2061) and (Psychrobacter_sp._S18_bc14__testmultiplegenomes.RAST.CDS.3126 or Psychrobacter_sp._S18_bc14__testmultiplegenomes.RAST.CDS.3125) and Psychrobacter_sp._S18_bc14__testmultiplegenomes.RAST.CDS.3453 and Psychrobacter_sp._S18_bc14__testmultiplegenomes.RAST.CDS.1027 and Psychrobacter_sp._S18_bc14__testmultiplegenomes.RAST.CDS.1893 and (Psychrobacter_sp._S18_bc14__testmultiplegenomes.RAST.CDS.1976 or Psychrobacter_sp._S18_bc14__testmultiplegenomes.RAST.CDS.1977) and Psychrobacter_sp._S18_bc14__testmultiplegenomes.RAST.CDS.3458 and Psychrobacter_sp._S18_bc14__testmultiplegenomes.RAST.CDS.3124 and Psychrobacter_sp._S18_bc14__testmultiplegenomes.RAST.CDS.3140 and Psychrobacter_sp._S18_bc14__testmultiplegenomes.RAST.CDS.2087 and (Psychrobacter_sp._S18_bc14__testmultiplegenomes.RAST.CDS.1398 or Psychrobacter_sp._S18_bc14__testmultiplegenomes.RAST.CDS.1397) and (Psychrobacter_sp._S18_bc14__testmultiplegenomes.RAST.CDS.1220 or Psychrobacter_sp._S18_bc14__testmultiplegenomes.RAST.CDS.1222 or Psychrobacter_sp._S18_bc14__testmultiplegenomes.RAST.CDS.1221) and Psychrobacter_sp._S18_bc14__testmultiplegenomes.RAST.CDS.3134 and Psychrobacter_sp._S18_bc14__testmultiplegenomes.RAST.CDS.2940 and Psychrobacter_sp._S18_bc14__testmultiplegenomes.RAST.CDS.3128 and (Psychrobacter_sp._S18_bc14__testmultiplegenomes.RAST.CDS.2224 or Psychrobacter_sp._S18_bc14__testmultiplegenomes.RAST.CDS.2225) and Psychrobacter_sp._S18_bc14__testmultiplegenomes.RAST.CDS.3142 and Psychrobacter_sp._S18_bc14__testmultiplegenomes.RAST.CDS.534 and Psychrobacter_sp._S18_bc14__testmultiplegenomes.RAST.CDS.1904 and Psychrobacter_sp._S18_bc14__testmultiplegenomes.RAST.CDS.1839 and Psychrobacter_sp._S18_bc14__testmultiplegenomes.RAST.CDS.3147 and Psychrobacter_sp._S18_bc14__testmultiplegenomes.RAST.CDS.3131 and Psychrobacter_sp._S18_bc14__testmultiplegenomes.RAST.CDS.3146 and Psychrobacter_sp._S18_bc14__testmultiplegenomes.RAST.CDS.1732 and Psychrobacter_sp._S18_bc14__testmultiplegenomes.RAST.CDS.1731) or Psychrobacter_sp._S18_bc14__testmultiplegenomes.RAST.CDS.2626 or Psychrobacter_sp._S18_bc14__testmultiplegenomes.RAST.CDS.2634 or Psychrobacter_sp._S18_bc14__testmultiplegenomes.RAST.CDS.1896 or Psychrobacter_sp._S18_bc14__testmultiplegenomes.RAST.CDS.1892

214. fatty-acid-CoA thioesterase (tetradecenoate) (rxn08442_c0)
   H2O + Tetradecenoyl-CoA => CoA + 2 H+ + tetradecenoate  (cytosol_0)
   Genes: Psychrobacter_sp._S18_bc14__testmultiplegenomes.RAST.CDS.2041

215. polyphosphate kinase (rxn09176_c0), EC 2.7.4.1
   ATP + Phosphate <=> ADP + PPi  (cytosol_0)
   Genes: Psychrobacter_sp._S18_bc14__testmultiplegenomes.RAST.CDS.1489

216. aldehyde dehydrogenase (glyoxylate, NAD) (rxn05734_c0)
   H2O + NAD + Glyoxalate <=> NADH + 2 H+ + Oxalate  (cytosol_0)
   Genes: Psychrobacter_sp._S18_bc14__testmultiplegenomes.RAST.CDS.932 or Psychrobacter_sp._S18_bc14__testmultiplegenomes.RAST.CDS.241 or Psychrobacter_sp._S18_bc14__testmultiplegenomes.RAST.CDS.1432 or Psychrobacter_sp._S18_bc14__testmultiplegenomes.RAST.CDS.354 or Psychrobacter_sp._S18_bc14__testmultiplegenomes.RAST.CDS.355

217. N-Acetyl-D-glucosamine(anhydrous)N-Acetylmuramyl-tripeptide amidase (rxn08073_c0)
   H2O + N-Acetyl-D-glucosamine(anhydrous)N-Acetylmuramyl-tripeptide <=> L-alanine-D-glutamate-meso-2,6-diaminoheptanedioate + N-Acetyl-D-glucosamine(anhydrous)N-Acetylmuramic acid  (cytosol_0)
   Genes: Psychrobacter_sp._S18_bc14__testmultiplegenomes.RAST.CDS.1712 or Psychrobacter_sp._S18_bc14__testmultiplegenomes.RAST.CDS.2687

218. anhydrous-N-Acetylmuramyl-tripeptide amidase (rxn08123_c0)
   H2O + 1,6-anhydrous-N-Acetylmuramyl-tripeptide <=> L-alanine-D-glutamate-meso-2,6-diaminoheptanedioate + 1,6-anhydrous-N-Acetylmuramate  (cytosol_0)
   Genes: Psychrobacter_sp._S18_bc14__testmultiplegenomes.RAST.CDS.1712 or Psychrobacter_sp._S18_bc14__testmultiplegenomes.RAST.CDS.2687

219. 1,6-anhydrous-N-Acetylmuramate kinase (rxn08136_c0)
   H2O + ATP + 1,6-anhydrous-N-Acetylmuramate => ADP + MurNAc 6-phosphate  (cytosol_0)
   Genes: Psychrobacter_sp._S18_bc14__testmultiplegenomes.RAST.CDS.2019

220. anhydrous-N-Acetylmuramyl-tetrapeptide amidase (rxn08124_c0)
   H2O + 1,6-anhydrous-N-Acetylmuramyl-tetrapeptide <=> L-alanine-D-glutamate-meso-2,6-diaminoheptanedioate-D-alanine + 1,6-anhydrous-N-Acetylmuramate  (cytosol_0)
   Genes: Psychrobacter_sp._S18_bc14__testmultiplegenomes.RAST.CDS.1712 or Psychrobacter_sp._S18_bc14__testmultiplegenomes.RAST.CDS.2687

221. UDP-N-acetylmuramate:L-alanyl-gamma-D-glutamyl-meso-diaminopimelate-D-alanine ligase (rxn09360_c0)
   ATP + UDP-MurNAc + L-alanine-D-glutamate-meso-2,6-diaminoheptanedioate-D-alanine => ADP + Phosphate + H+ + UDP-N-acetylmuramoyl-L-alanyl-D-gamma-glutamyl-meso-2,6-diaminopimelate-D-alanine  (cytosol_0)
   Genes: Psychrobacter_sp._S18_bc14__testmultiplegenomes.RAST.CDS.2389 or Psychrobacter_sp._S18_bc14__testmultiplegenomes.RAST.CDS.2388

222. isohexadecanoyl-Diacylglycerol kinase (rxn10258_c0), EC 2.7.1.107
   ATP + 1,2-Diisohexadecanoyl-sn-glycerol => ADP + 1,2-diisohexadecanoyl-sn-glycerol 3-phosphate  (cytosol_0)
   Genes: Psychrobacter_sp._S18_bc14__testmultiplegenomes.RAST.CDS.3374

223. isohexadecanoyl-phosphatidate cytidylyltransferase (rxn10225_c0), EC 2.7.7.41
   CTP + 1,2-diisohexadecanoyl-sn-glycerol 3-phosphate => PPi + H+ + CDP-1,2-diisohexadecanoylglycerol  (cytosol_0)
   Genes: Psychrobacter_sp._S18_bc14__testmultiplegenomes.RAST.CDS.1333

224. Lysophospholipase L2 (2-acylglycerophosphoglycerol, n-C14:1) (rxn08847_c0), EC 3.1.1.5
   H2O + 2-Acyl-sn-glycero-3-phosphoglycerol tetradec-7-enoyl => H+ + Glycerophosphoglycerol + tetradecenoate  (cytosol_0)
   Genes: Psychrobacter_sp._S18_bc14__testmultiplegenomes.RAST.CDS.20 or Psychrobacter_sp._S18_bc14__testmultiplegenomes.RAST.CDS.1351

225. diacylglycerol kinase (n-C18:0) (rxn08299_c0), EC 2.7.1.107
   ATP + 1,2-Diacyl-sn-glycerol dioctadecanoyl => ADP + 1,2-dioctadecanoyl-sn-glycerol 3-phosphate  (cytosol_0)
   Genes: Psychrobacter_sp._S18_bc14__testmultiplegenomes.RAST.CDS.3374

226. CDP-diacylglycerol synthetase (n-C18:0) (rxn08311_c0), EC 2.7.7.41
   CTP + 1,2-dioctadecanoyl-sn-glycerol 3-phosphate => PPi + H+ + CDP-1,2-dioctadecanoylglycerol  (cytosol_0)
   Genes: Psychrobacter_sp._S18_bc14__testmultiplegenomes.RAST.CDS.1333

227. Poly(glycerol-phosphate) alpha-glucosyltransferase (rxn10193_c0), EC 2.4.1.52
   45 UDP-glucose + Prenol-45n teichoic acid <=> 45 UDP + Prenol-45n teichoic acid-glucose substituted  (cytosol_0)
   Genes: Psychrobacter_sp._S18_bc14__testmultiplegenomes.RAST.CDS.3312

228. NADH:hydrogen-peroxide oxidoreductase (rxn00066_c0), EC 1.11.1.1
   NADH + H2O2 + H+ => 2 H2O + NAD  (cytosol_0)
   Genes: (Psychrobacter_sp._S18_bc14__testmultiplegenomes.RAST.CDS.1766 or Psychrobacter_sp._S18_bc14__testmultiplegenomes.RAST.CDS.1765) or (Psychrobacter_sp._S18_bc14__testmultiplegenomes.RAST.CDS.1762 or Psychrobacter_sp._S18_bc14__testmultiplegenomes.RAST.CDS.1761)

229. isoheptadecanoyl-Diacylglycerol kinase (rxn10253_c0), EC 2.7.1.107
   ATP + 1,2-Diisoheptadecanoyl-sn-glycerol <=> ADP + 1,2-diisoheptadecanoyl-sn-glycerol 3-phosphate  (cytosol_0)
   Genes: Psychrobacter_sp._S18_bc14__testmultiplegenomes.RAST.CDS.3374

230. isoheptadecanoyl-phosphatidate cytidylyltransferase (rxn10220_c0), EC 2.7.7.41
   CTP + 1,2-diisoheptadecanoyl-sn-glycerol 3-phosphate => PPi + H+ + CDP-1,2-diisoheptadecanoylglycerol  (cytosol_0)
   Genes: Psychrobacter_sp._S18_bc14__testmultiplegenomes.RAST.CDS.1333

231. 3-hydroxyacyl-[acyl-carrier-protein] dehydratase (n-C18:0) (rxn07979_c0), EC 4.2.1.61
   R-3-Hydroxyoctadecanoyl-acyl-carrierprotein- <=> H2O + trans-octadec-2-enoyl-[acyl-carrier protein]  (cytosol_0)
   Genes: Psychrobacter_sp._S18_bc14__testmultiplegenomes.RAST.CDS.1323

232. enoyl-[acyl-carrier-protein] reductase (NADH) (n-C18:0) (rxn08396_c0), EC 1.3.1.9
   NADH + H+ + trans-octadec-2-enoyl-[acyl-carrier protein] <=> NAD + Octadecanoyl-ACP  (cytosol_0)
   Genes: Psychrobacter_sp._S18_bc14__testmultiplegenomes.RAST.CDS.509

233. 10-methyl-3-hydroxy-dodecanoyl-ACP hydro-lyase (rxn05373_c0), EC 4.2.1.0
   10-methyl-3-hydroxy-dodecanoyl-ACP <=> H2O + 10-methyl-trans-dodec-2-enoyl-ACP  (cytosol_0)
   Genes: Psychrobacter_sp._S18_bc14__testmultiplegenomes.RAST.CDS.1323

234. 10-methyl-trans-dodec-2-enoyl-ACP:NAD+ oxidoreductase (A-specific) (rxn05436_c0), EC 1.3.1.0
   NADH + H+ + 10-methyl-trans-dodec-2-enoyl-ACP => NAD + 10-methyl-dodecanoyl-ACP  (cytosol_0)
   Genes: Psychrobacter_sp._S18_bc14__testmultiplegenomes.RAST.CDS.509

235. 3-Oxooctodecanoyl-ACP:malonyl-[acyl-carrier-protein] C-acyltransferase (decarboxylating) (rxn05460_c0), EC 2.3.1.0
   hexadecanoyl-acp + Malonyl-acyl-carrierprotein- => CO2 + ACP + 3-Oxooctodecanoyl-ACP  (cytosol_0)
   Genes: Psychrobacter_sp._S18_bc14__testmultiplegenomes.RAST.CDS.1906 or Psychrobacter_sp._S18_bc14__testmultiplegenomes.RAST.CDS.2020

236. 3-Hydroxyoctodecanoyl-ACP:NADP+ oxidoreductase (rxn05461_c0), EC 1.1.1.0
   NADPH + H+ + 3-Oxooctodecanoyl-ACP <=> NADP + 3-Hydroxyoctodecanoyl-ACP  (cytosol_0)
   Genes: Psychrobacter_sp._S18_bc14__testmultiplegenomes.RAST.CDS.3156 or Psychrobacter_sp._S18_bc14__testmultiplegenomes.RAST.CDS.3157

237. trans-Octodec-2-enoyl-ACP hydro-lyase (rxn05462_c0), EC 4.2.1.0
   3-Hydroxyoctodecanoyl-ACP <=> H2O + trans-Octodec-2-enoyl-ACP  (cytosol_0)
   Genes: Psychrobacter_sp._S18_bc14__testmultiplegenomes.RAST.CDS.1323

238. rxn04132 (rxn04132_c0)
   H2O + 5-Hydroxyisourate => CO2 + H+ + (R)-Allantoin  (cytosol_0)
   Genes: unknown gene

239. nitric oxide, NAD(P)H2:oxygen oxidoreductase (rxn03990_c0), EC 1.14.12.17
   NADH + 2 O2 + 2 NO => NAD + H+ + 2 Nitrate  (cytosol_0)
   Genes: Psychrobacter_sp._S18_bc14__testmultiplegenomes.RAST.CDS.118

240. anteisopentadecanoyl-Diacylglycerol kinase (rxn10257_c0), EC 2.7.1.107
   ATP + 1,2-Dianteisopentadecanoyl-sn-glycerol <=> ADP + 1,2-dianteisopentadecanoyl-sn-glycerol 3-phosphate  (cytosol_0)
   Genes: Psychrobacter_sp._S18_bc14__testmultiplegenomes.RAST.CDS.3374

241. anteisopentadecanoyl-phosphatidate cytidylyltransferase (rxn10224_c0), EC 2.7.7.41
   CTP + 1,2-dianteisopentadecanoyl-sn-glycerol 3-phosphate => PPi + H+ + CDP-1,2-dianteisopentadecanoylglycerol  (cytosol_0)
   Genes: Psychrobacter_sp._S18_bc14__testmultiplegenomes.RAST.CDS.1333

242. Lysophospholipase L2 (2-acylglycerophosphoethanolamine, n-C14:1) (rxn08840_c0), EC 3.1.1.5
   H2O + 2-Acyl-sn-glycero-3-phosphoethanolamine tetradec-7-enoyl => H+ + Glycerophosphoethanolamine + tetradecenoate  (cytosol_0)
   Genes: Psychrobacter_sp._S18_bc14__testmultiplegenomes.RAST.CDS.20 or Psychrobacter_sp._S18_bc14__testmultiplegenomes.RAST.CDS.1351

243. FACOAL140(ISO) (rxn05247_c0), EC 6.2.1.3
   ATP + CoA + fa1 => PPi + AMP + fa1coa  (cytosol_0)
   Genes: Psychrobacter_sp._S18_bc14__testmultiplegenomes.RAST.CDS.1858 or Psychrobacter_sp._S18_bc14__testmultiplegenomes.RAST.CDS.769 or Psychrobacter_sp._S18_bc14__testmultiplegenomes.RAST.CDS.3395 or Psychrobacter_sp._S18_bc14__testmultiplegenomes.RAST.CDS.1857 or Psychrobacter_sp._S18_bc14__testmultiplegenomes.RAST.CDS.767 or Psychrobacter_sp._S18_bc14__testmultiplegenomes.RAST.CDS.2620 or Psychrobacter_sp._S18_bc14__testmultiplegenomes.RAST.CDS.768 or Psychrobacter_sp._S18_bc14__testmultiplegenomes.RAST.CDS.770

244. isotetradecanoyl-lipoteichoic acid synthesis (n=24), linked, glucose substituted (rxn10303_c0), EC 2.4.1.52
   24 UDP-glucose + Isotetradecanoyllipoteichoic acid (n=24), linked, unsubstituted <=> 24 UDP + Isotetradecanoyllipoteichoic acid (n=24), linked, glucose substituted  (cytosol_0)
   Genes: Psychrobacter_sp._S18_bc14__testmultiplegenomes.RAST.CDS.3312

245. ribonucleoside-diphosphate reductase (UDP) (glutaredoxin) (rxn09234_c0)
   UDP + glutaredoxin (reduced) <=> H2O + dUDP + glutaredoxin (oxidized)  (cytosol_0)
   Genes: Psychrobacter_sp._S18_bc14__testmultiplegenomes.RAST.CDS.3474

246. phosphoadenylyl-sulfate reductase (glutaredoxin) (rxn09069_c0), EC 1.8.4.8
   3-phosphoadenylylsulfate + glutaredoxin (reduced) <=> Adenosine 3-5-bisphosphate + H+ + Sulfite + glutaredoxin (oxidized)  (cytosol_0)
   Genes: Psychrobacter_sp._S18_bc14__testmultiplegenomes.RAST.CDS.3474

247. ribonucleoside-diphosphate reductase (GDP) (glutaredoxin) (rxn09232_c0)
   GDP + glutaredoxin (reduced) <=> H2O + dGDP + glutaredoxin (oxidized)  (cytosol_0)
   Genes: Psychrobacter_sp._S18_bc14__testmultiplegenomes.RAST.CDS.3474

248. nitric oxide, NADPH2:oxygen oxidoreductase (rxn03991_c0), EC 1.14.12.17
   NADPH + 2 O2 + 2 NO => NADP + H+ + 2 Nitrate  (cytosol_0)
   Genes: Psychrobacter_sp._S18_bc14__testmultiplegenomes.RAST.CDS.118

249. 9-methyl-trans-dec-2-enoyl-ACP:NAD+ oxidoreductase (A-specific) (rxn05441_c0), EC 1.3.1.0
   NADH + H+ + 9-methyl-trans-dec-2-enoyl-ACP => NAD + 9-methyl-decanoyl-ACP  (cytosol_0)
   Genes: Psychrobacter_sp._S18_bc14__testmultiplegenomes.RAST.CDS.509

250. Nitrous-oxide:(acceptor) oxidoreductase (NO-forming) (rxn11932_c0), EC 1.7.99.7
   Quinol + 2 NO <=> H2O + Chinone + Nitrous oxide  (cytosol_0)
   Genes: Psychrobacter_sp._S18_bc14__testmultiplegenomes.RAST.CDS.1369

251. 4-methyl-trans-pent-2-enoyl-ACP:NAD+ oxidoreductase (A-specific) (rxn05445_c0), EC 1.3.1.0
   NADH + H+ + 4-methyl-trans-pent-2-enoyl-ACP => NAD + 4-methyl-pentanoyl-ACP  (cytosol_0)
   Genes: Psychrobacter_sp._S18_bc14__testmultiplegenomes.RAST.CDS.509

252. 12-methyl-trans-tridec-2-enoyl-ACP:NAD+ oxidoreductase (A-specific) (rxn05449_c0), EC 1.3.1.0
   NADH + H+ + 12-methyl-trans-tridec-2-enoyl-ACP => NAD + 12-methyl-tridecanoyl-ACP  (cytosol_0)
   Genes: Psychrobacter_sp._S18_bc14__testmultiplegenomes.RAST.CDS.509

253. FACOAL170(ISO) (rxn05252_c0), EC 6.2.1.3
   ATP + CoA + fa11 => PPi + AMP + fa11coa  (cytosol_0)
   Genes: Psychrobacter_sp._S18_bc14__testmultiplegenomes.RAST.CDS.769 or Psychrobacter_sp._S18_bc14__testmultiplegenomes.RAST.CDS.1858 or Psychrobacter_sp._S18_bc14__testmultiplegenomes.RAST.CDS.1857 or Psychrobacter_sp._S18_bc14__testmultiplegenomes.RAST.CDS.3395 or Psychrobacter_sp._S18_bc14__testmultiplegenomes.RAST.CDS.767 or Psychrobacter_sp._S18_bc14__testmultiplegenomes.RAST.CDS.768 or Psychrobacter_sp._S18_bc14__testmultiplegenomes.RAST.CDS.770 or Psychrobacter_sp._S18_bc14__testmultiplegenomes.RAST.CDS.2620

254. 4-methyl-3-hydroxy-hexanoyl-ACP hydro-lyase (rxn05361_c0), EC 4.2.1.0
   4-methyl-3-hydroxy-hexanoyl-ACP <=> H2O + 4-methyl-trans-hex-2-enoyl-ACP  (cytosol_0)
   Genes: Psychrobacter_sp._S18_bc14__testmultiplegenomes.RAST.CDS.1323

255. 4-methyl-trans-hex-2-enoyl-ACP:NAD+ oxidoreductase (A-specific) (rxn05433_c0), EC 1.3.1.0
   NADH + H+ + 4-methyl-trans-hex-2-enoyl-ACP => NAD + 4-methyl-hexanoyl-ACP  (cytosol_0)
   Genes: Psychrobacter_sp._S18_bc14__testmultiplegenomes.RAST.CDS.509

256. isohexadecanoyl-lipoteichoic acid synthesis (n=24), linked, glucose substituted (rxn10306_c0), EC 2.4.1.52
   24 UDP-glucose + Isohexadecanoyllipoteichoic acid (n=24), linked, unsubstituted <=> 24 UDP + Isohexadecanoyllipoteichoic acid (n=24), linked, glucose substituted  (cytosol_0)
   Genes: Psychrobacter_sp._S18_bc14__testmultiplegenomes.RAST.CDS.3312

257. FACOAL150(ISO) (rxn05249_c0), EC 6.2.1.3
   ATP + CoA + fa3 => PPi + AMP + fa3coa  (cytosol_0)
   Genes: Psychrobacter_sp._S18_bc14__testmultiplegenomes.RAST.CDS.3395 or Psychrobacter_sp._S18_bc14__testmultiplegenomes.RAST.CDS.1857 or Psychrobacter_sp._S18_bc14__testmultiplegenomes.RAST.CDS.1858 or Psychrobacter_sp._S18_bc14__testmultiplegenomes.RAST.CDS.769 or Psychrobacter_sp._S18_bc14__testmultiplegenomes.RAST.CDS.768 or Psychrobacter_sp._S18_bc14__testmultiplegenomes.RAST.CDS.2620 or Psychrobacter_sp._S18_bc14__testmultiplegenomes.RAST.CDS.770 or Psychrobacter_sp._S18_bc14__testmultiplegenomes.RAST.CDS.767

258. Lysophospholipase L2 (2-acylglycerophosphotidate, n-C14:1) (rxn08819_c0), EC 3.1.1.5
   H2O + 2-tetradec-7-enoyl-sn-glycerol 3-phosphate => 2 H+ + Glycerol-3-phosphate + tetradecenoate  (cytosol_0)
   Genes: Psychrobacter_sp._S18_bc14__testmultiplegenomes.RAST.CDS.1351 or Psychrobacter_sp._S18_bc14__testmultiplegenomes.RAST.CDS.20

259. murein D,D-endopeptidase (murein4px4px4p) (periplasm) (rxn08898_c0)
   H2O + three disacharide linked murein units (tetrapeptide crosslinked tetrapeptide (A2pm->D-ala) & tetrapeptide corsslinked tetrapeptide (A2pm->D-ala)) (middle of chain) <=> three disacharide linked murein units (tetrapeptide crosslinked tetrapeptide (A2pm->D-ala), one uncrosslinked tetrapaptide) (middle of chain)  (cytosol_0)
   Genes: Psychrobacter_sp._S18_bc14__testmultiplegenomes.RAST.CDS.3007 or Psychrobacter_sp._S18_bc14__testmultiplegenomes.RAST.CDS.1391 or Psychrobacter_sp._S18_bc14__testmultiplegenomes.RAST.CDS.1390

260. diacylglycerol kinase (n-C12:0) (rxn08294_c0), EC 2.7.1.107
   ATP + 1,2-Diacyl-sn-glycerol didodecanoyl => ADP + 1,2-didodecanoyl-sn-glycerol 3-phosphate  (cytosol_0)
   Genes: Psychrobacter_sp._S18_bc14__testmultiplegenomes.RAST.CDS.3374

261. CDP-diacylglycerol synthetase (n-C12:0) (rxn08306_c0), EC 2.7.7.41
   CTP + 1,2-didodecanoyl-sn-glycerol 3-phosphate => PPi + H+ + CDP-1,2-didodecanoylglycerol  (cytosol_0)
   Genes: Psychrobacter_sp._S18_bc14__testmultiplegenomes.RAST.CDS.1333

262. Gp4G hydrolase (rxn08667_c0)
   H2O + GppppG <=> 2 GDP  (cytosol_0)
   Genes: Psychrobacter_sp._S18_bc14__testmultiplegenomes.RAST.CDS.460 or Psychrobacter_sp._S18_bc14__testmultiplegenomes.RAST.CDS.461

263. 8-methyl-trans-non-2-enoyl-ACP:NAD+ oxidoreductase (A-specific) (rxn05447_c0), EC 1.3.1.0
   NADH + H+ + 8-methyl-trans-non-2-enoyl-ACP => NAD + 8-methyl-nonanoyl-ACP  (cytosol_0)
   Genes: Psychrobacter_sp._S18_bc14__testmultiplegenomes.RAST.CDS.509

264. Undecaprenyl-diphospho-N-acetylmuramoyl-(N-acetylglucosamine)- (rxn03409_c0), EC 6.3.1.2
   ATP + NH3 + Undecaprenyl-diphospho-N-acetylmuramoyl--N-acetylglucosamine-L-ala-D-glu-meso-2-6-diaminopimeloyl-D-ala-D-ala => ADP + Phosphate + H+ + Undecaprenyl-diphospho-N-acetylmuramoyl-(N-acetylglucosamine)-L-alanyl-D-glutaminyl-meso-2,6-diaminopimeloyl-D-alanyl-D-alanine  (cytosol_0)
   Genes: Psychrobacter_sp._S18_bc14__testmultiplegenomes.RAST.CDS.485 or Psychrobacter_sp._S18_bc14__testmultiplegenomes.RAST.CDS.486

265. rxn04133 (rxn04133_c0)
   H2O + 5-Hydroxyisourate => CO2 + H+ + Allantoin  (cytosol_0)
   Genes: unknown gene

266. 3-hydroxyacyl-[acyl-carrier-protein] dehydratase (n-C14:1) (rxn07977_c0), EC 4.2.1.61
   (R)-3-hydroxy-cis-myristol-7-eoyl-[acyl-carrier protein] <=> H2O + trans-3-cis-7-myristoleoyl-[acyl-carrier protein]  (cytosol_0)
   Genes: Psychrobacter_sp._S18_bc14__testmultiplegenomes.RAST.CDS.1323

267. stearoyl-lipoteichoic acid synthesis (n=24), linked, glucose substituted (rxn10300_c0), EC 2.4.1.52
   24 UDP-glucose + Stearoyllipoteichoic acid (n=24), linked, unsubstituted <=> 24 UDP + Stearoyllipoteichoic acid (n=24), linked, glucose substituted  (cytosol_0)
   Genes: Psychrobacter_sp._S18_bc14__testmultiplegenomes.RAST.CDS.3312

268. Cystathionine L-homocysteine-lyase (deaminating) (rxn00950_c0), EC 4.4.1.8
   H2O + Cystathionine => NH3 + Pyruvate + Homocysteine  (cytosol_0)
   Genes: Psychrobacter_sp._S18_bc14__testmultiplegenomes.RAST.CDS.2338

269. 4-amino-2-methyl-5-phosphomethylpyrimidine synthetase (rxn08131_c0)
   H2O + NAD + AIR <=> NADH + 2 Formate + 4 H+ + 4-Amino-5-phosphomethyl-2-methylpyrimidine  (cytosol_0)
   Genes: Psychrobacter_sp._S18_bc14__testmultiplegenomes.RAST.CDS.2472 or Psychrobacter_sp._S18_bc14__testmultiplegenomes.RAST.CDS.2473

270. isotetradecanoyl-Diacylglycerol kinase (rxn10255_c0), EC 2.7.1.107
   ATP + 1,2-Diisotetradecanoyl-sn-glycerol <=> ADP + 1,2-diisotetradecanoyl-sn-glycerol 3-phosphate  (cytosol_0)
   Genes: Psychrobacter_sp._S18_bc14__testmultiplegenomes.RAST.CDS.3374

271. isotetradecanoyl-phosphatidate cytidylyltransferase (rxn10222_c0), EC 2.7.7.41
   CTP + 1,2-diisotetradecanoyl-sn-glycerol 3-phosphate => PPi + H+ + CDP-1,2-diisotetradecanoylglycerol  (cytosol_0)
   Genes: Psychrobacter_sp._S18_bc14__testmultiplegenomes.RAST.CDS.1333

272. polyphosphate kinase (rxn00104_c0), EC 2.7.4.1
   ATP + PPi + H+ <=> ADP + Triphosphate  (cytosol_0)
   Genes: Psychrobacter_sp._S18_bc14__testmultiplegenomes.RAST.CDS.1489

273. adenylate kinase (Inorganic triphosphate) (rxn10052_c0)
   AMP + Triphosphate <=> ADP + PPi  (cytosol_0)
   Genes: Psychrobacter_sp._S18_bc14__testmultiplegenomes.RAST.CDS.3472

274. rxn42230_c0, EC 2.5.1.17
   2 ATP + Reduced-Flavoproteins + 2 Cbi(II) <=> 3 H+ + 2 Triphosphate + 2 Adenosyl cobinamide + Oxidized-Flavoproteins  (cytosol_0)
   Genes: (Psychrobacter_sp._S18_bc14__testmultiplegenomes.RAST.CDS.338 or Psychrobacter_sp._S18_bc14__testmultiplegenomes.RAST.CDS.337) or Psychrobacter_sp._S18_bc14__testmultiplegenomes.RAST.CDS.104

275. Nucleoside triphosphate pyrophosphorylase (dttp) (rxn09014_c0), EC 3.6.1.-
   H2O + TTP => PPi + 2 H+ + dTMP  (cytosol_0)
   Genes: Psychrobacter_sp._S18_bc14__testmultiplegenomes.RAST.CDS.2531

276. diacylglycerol kinase (n-C14:0) (rxn08295_c0), EC 2.7.1.107
   ATP + 1,2-Diacyl-sn-glycerol ditetradecanoyl => ADP + 1,2-ditetradecanoyl-sn-glycerol 3-phosphate  (cytosol_0)
   Genes: Psychrobacter_sp._S18_bc14__testmultiplegenomes.RAST.CDS.3374

277. (S)-2-Aceto-2-hydroxybutanoate pyruvate-lyase (carboxylating) (rxn03194_c0), EC 2.2.1.6
   2-Oxobutyrate + 2-Hydroxyethyl-ThPP <=> TPP + 2-Aceto-2-hydroxybutanoate  (cytosol_0)
   Genes: Psychrobacter_sp._S18_bc14__testmultiplegenomes.RAST.CDS.3166 and (Psychrobacter_sp._S18_bc14__testmultiplegenomes.RAST.CDS.3165 or Psychrobacter_sp._S18_bc14__testmultiplegenomes.RAST.CDS.677)

278. 4-(phosphonooxy)threonine:NAD oxidoreductase (rxn11663_c0), EC 1.1.1.262
   NAD + 4-(Phosphonooxy)-threonine => NADH + CO2 + 3-Amino-2-oxopropyl phosphate  (cytosol_0)
   Genes: Psychrobacter_sp._S18_bc14__testmultiplegenomes.RAST.CDS.455 or Psychrobacter_sp._S18_bc14__testmultiplegenomes.RAST.CDS.454

279. diacylglycerol kinase (n-C16:1) (rxn08298_c0), EC 2.7.1.107
   ATP + 1,2-Diacyl-sn-glycerol dihexadec-9-enoyl => ADP + 1,2-dihexadec-9-enoyl-sn-glycerol 3-phosphate  (cytosol_0)
   Genes: Psychrobacter_sp._S18_bc14__testmultiplegenomes.RAST.CDS.3374

280. CDP-diacylglycerol synthetase (n-C16:1) (rxn08310_c0), EC 2.7.7.41
   CTP + 1,2-dihexadec-9-enoyl-sn-glycerol 3-phosphate => PPi + H+ + CDP-1,2-dihexadec-9-enoylglycerol  (cytosol_0)
   Genes: Psychrobacter_sp._S18_bc14__testmultiplegenomes.RAST.CDS.1333

281. RXN-13329 (rxn23589_c0)
   NH3 + Glyoxalate => H2O + Iminoglycine  (cytosol_0)
   Genes: unknown gene

282. enterobactin Fe(III) binding (spontaneous) (rxn08502_e0)
   Enterobactin + fe3 => Fe-enterochlin  (extracellular_0)
   Genes: unknown gene

283. (E)-4-hydroxy-3-methylbut-2-en-1-yl-diphosphate:protein-disulfide (rxn06991_c0), EC 1.17.4.3
   Protein dithiol + 2-C-methyl-D-erythritol2-4-cyclodiphosphate => H2O + Protein disulfide + 1-Hydroxy-2-methyl-2-butenyl 4-diphosphate  (cytosol_0)
   Genes: unknown gene

284. O-Succinylbenzoyl-CoA 1,4-dihydroxy-2-naphthoate-lyase (rxn02898_c0), EC 4.1.3.36
   Succinylbenzoyl-CoA => 1-4-Dihydroxy-2-naphthoate + CoA  (cytosol_0)
   Genes: unknown gene

285. menaquinone biosynthesis protein related (rxn04675_c0), EC 2.5.1.64, 4.1.1.71, 4.1.3.-
   2-Oxoglutarate + H+ + Isochorismate => Pyruvate + CO2 + SHCHC  (cytosol_0)
   Genes: unknown gene

286. rxn12008 (rxn12008_c0), EC 2.5.1.-
   all-trans-Heptaprenyl diphosphate + Isopentenyldiphosphate => H+ + Farnesylfarnesylgeraniol + PPi  (cytosol_0)
   Genes: unknown gene

287. LPS heptose kinase I (LPS core synthesis) (rxn08708_c0)
   heptosyl-heptosyl-kdo2-lipidA + ATP => ADP + 4 H+ + phospho-heptosyl-heptosyl-kdo2-lipidA  (cytosol_0)
   Genes: unknown gene

288. heptosyltransferase III (LPS core synthesis) (rxn08712_c0)
   phospho-heptosyl-heptosyl-kdo2-lipidA + ADP-L-glycero-D-manno-heptose => ADP + heptosyl-phospho-heptosyl-heptosyl-kdo2-lipidA  (cytosol_0)
   Genes: unknown gene

289. LPS heptose kinase II (LPS core synthesis) (rxn08709_c0)
   ATP + heptosyl-phospho-heptosyl-heptosyl-kdo2-lipidA => phospho-heptosyl-phospho-heptosyl-heptosyl-kdo2-lipidA + H+ + ADP  (cytosol_0)
   Genes: unknown gene

290. 3-deoxy-D-manno-octulosonic acid transferase III (LPS core biosynthesis) (rxn08954_c0)
   CMP-KDO + phospho-heptosyl-phospho-heptosyl-heptosyl-kdo2-lipidA => CMP + kdo-phospho-heptosyl-phospho-heptosyl-heptosyl-kdo2-lipidA + H+  (cytosol_0)
   Genes: unknown gene

291. rhamnosyltransferase I (LPS core biosynthesis) (rxn09225_c0)
   4 H+ + kdo-phospho-heptosyl-phospho-heptosyl-heptosyl-kdo2-lipidA + dTDP-rhamnose => dTDP + inner core oligosaccharide lipid A  (cytosol_0)
   Genes: unknown gene

292. glucosyltransferase I (LPS core synthesis) (rxn08618_c0)
   UDP-glucose + inner core oligosaccharide lipid A => 4 H+ + glucosyl-inner core oligosaccharide lipid A + UDP  (cytosol_0)
   Genes: unknown gene

293. galactosyltransferase I (LPS core synthesis) (rxn08583_c0)
   glucosyl-inner core oligosaccharide lipid A + UDP-glucose => galactosyl-glucosyl-inner core oligosaccharide lipid A + UDP  (cytosol_0)
   Genes: unknown gene

294. glucosyltransferase II (LPS core synthesis) (rxn08619_c0)
   galactosyl-glucosyl-inner core oligosaccharide lipid A + UDP-glucose => glucosyl-galactosyl-glucosyl-inner core oligosaccharide lipid A + UDP  (cytosol_0)
   Genes: unknown gene

295. glucosyltransferase III (LPS core synthesis) (rxn08620_c0)
   glucosyl-galactosyl-glucosyl-inner core oligosaccharide lipid A + UDP-glucose => glucosyl-glucosyl-galactosyl-glucosyl-inner core oligosaccharide lipid A + UDP  (cytosol_0)
   Genes: unknown gene

296. heptosyltransferase IV (LPS core synthesis) (rxn08713_c0)
   glucosyl-glucosyl-galactosyl-glucosyl-inner core oligosaccharide lipid A + ADP-L-glycero-D-manno-heptose => ADP + core oligosaccharide lipid A  (cytosol_0)
   Genes: unknown gene

297. biotin-carboxyl-carrier-protein:carbon-dioxide ligase (ADP-forming) (rxn06672_c0), EC 6.3.4.14
   ATP + H2CO3 + Holo-[carboxylase] => ADP + Phosphate + H+ + Carboxybiotin-carboxyl-carrier protein  (cytosol_0)
   Genes: Psychrobacter_sp._S18_bc14__testmultiplegenomes.RAST.CDS.806 and Psychrobacter_sp._S18_bc14__testmultiplegenomes.RAST.CDS.807

298. Acetyl-CoA:carbon-dioxide ligase (ADP-forming) (rxn06673_c0), EC 6.4.1.2
   Acetyl-CoA + Carboxybiotin-carboxyl-carrier protein => Malonyl-CoA + Holo-[carboxylase]  (cytosol_0)
   Genes: Psychrobacter_sp._S18_bc14__testmultiplegenomes.RAST.CDS.2625 and Psychrobacter_sp._S18_bc14__testmultiplegenomes.RAST.CDS.3090

299. AMP sulfite thioredoxin disulfide oxidoreductaseadenosine 5 phosphosulfate forming (rxn05256_c0), EC 1.8.4.10
   APS + trdrd => AMP + H+ + Sulfite + trdox  (cytosol_0)
   Genes: Psychrobacter_sp._S18_bc14__testmultiplegenomes.RAST.CDS.554

300. peptide-methionine:thioredoxin-disulfide S-oxidoreductase (rxn07438_c0), EC 1.8.4.12
   H2O + trdox + Peptide-L-methionine <=> trdrd + Peptide-L-methionine (R)-S-oxide  (cytosol_0)
   Genes: Psychrobacter_sp._S18_bc14__testmultiplegenomes.RAST.CDS.507 or Psychrobacter_sp._S18_bc14__testmultiplegenomes.RAST.CDS.3516 or Psychrobacter_sp._S18_bc14__testmultiplegenomes.RAST.CDS.928

301. hydrogen peroxide reductase (thioredoxin) (rxn09296_c0), EC 1.11.1.-
   H2O2 + trdrd => 2 H2O + trdox  (cytosol_0)
   Genes: Psychrobacter_sp._S18_bc14__testmultiplegenomes.RAST.CDS.70